Pathway: Monobactam biosynthesis - Aeromonas hydrophila J-1
KEGG pathway ahj00261
Organism: Aeromonas hydrophila J-1 (Prokaryotes > Bacteria > other Gammaproteobacteria > Aeromonas)
The steps and any description are KEGG's general ones. This genome's genes are matched to them by orthology.
Class: Metabolism > Biosynthesis of other secondary metabolites

[Reactions]
* L-Aspartate => 4-Phospho-L-aspartate. ATP + L-Aspartate <=> ADP + 4-Phospho-L-aspartate (R00480, EC 2.7.2.4). Catalysed by aspartate kinase: V469_02905, V469_08945; bifunctional aspartokinase / homoserine dehydrogenase 1: thrA (V469_06420); bifunctional aspartokinase / homoserine dehydrogenase 2: V469_20150.
* Sulfate => Adenylyl sulfate. ATP + Sulfate <=> Diphosphate + Adenylyl sulfate (R00529, EC 2.7.7.4). Catalysed by sulfate adenylyltransferase subunit 1: V469_03660; sulfate adenylyltransferase subunit 2: V469_03655.
* Pyruvate + L-Aspartate 4-semialdehyde => (2S,4S)-4-Hydroxy-2,3,4,5-tetrahydrodipicolinate. L-Aspartate 4-semialdehyde + Pyruvate <=> (2S,4S)-4-Hydroxy-2,3,4,5-tetrahydrodipicolinate + H2O (R10147, EC 4.3.3.7). Catalysed by 4-hydroxy-tetrahydrodipicolinate synthase: V469_02460, V469_18555.
* (2S,4S)-4-Hydroxy-2,3,4,5-tetrahydrodipicolinate => 2,3,4,5-Tetrahydrodipicolinate. 2,3,4,5-Tetrahydrodipicolinate + NAD+ + H2O <=> (2S,4S)-4-Hydroxy-2,3,4,5-tetrahydrodipicolinate + NADH + H+ (R04198, EC 1.17.1.8). Catalysed by 4-hydroxy-tetrahydrodipicolinate reductase: V469_08145.
* (2S,4S)-4-Hydroxy-2,3,4,5-tetrahydrodipicolinate => 2,3,4,5-Tetrahydrodipicolinate. 2,3,4,5-Tetrahydrodipicolinate + NADP+ + H2O <=> (2S,4S)-4-Hydroxy-2,3,4,5-tetrahydrodipicolinate + NADPH + H+ (R04199, EC 1.17.1.8). Catalysed by 4-hydroxy-tetrahydrodipicolinate reductase: V469_08145.

[Other genes on the map]
* V469_08380: aspartate-semialdehyde dehydrogenase [K00133; EC 1.2.1.11]
* V469_12595: aspartate-semialdehyde dehydrogenase [K00133; EC 1.2.1.11]
